One subsystem of EMBL GEMs Enterococcus faecalis 13 SD W 01, a genome-scale metabolic model of Enterococcus faecalis 13 SD W 01: 5 reactions and 8 genes.
The model file names no subsystems; reactions are grouped by the subsystem or pathway that their identifiers have in BiGG, VMH, KEGG or MetaCyc, so a group may be only a fragment of its pathway.

- L-Alanine ⇌ D-Alanine in the cytosol. Alanine racemase (EC 5.1.1.1), encoded by WP_016623715.1.
- 2-Oxoglutarate + L-Alanine ⇌ L-Glutamate + Pyruvate in the cytosol. L-alanine transaminase (EC 2.6.1.2), encoded by WP_034863038.1.
- 2-Oxoglutarate + L-Aspartate ⇌ L-Glutamate + Oxaloacetate in the cytosol. Aspartate transaminase (EC 2.6.1.1), encoded by WP_016624856.1 or WP_016625317.1 or WP_016625470.1.
- L-Asparagine + H2O → L-Aspartate + Ammonium in the cytosol. L-asparaginase (EC 3.5.1.38), encoded by WP_016624256.1.
- L-Aspartate + ATP + L-Glutamine + H2O → AMP + L-Asparagine + L-Glutamate + H+ + Diphosphate in the cytosol. Asparagine synthase (glutamine-hydrolysing) (EC 6.3.5.4), encoded by WP_016623580.1 or WP_016625324.1.

Subsystem: Alanine and Aspartate Metabolism